Organism: Homo sapiens
Category: Metabolic

Reactions:
1. NADH + Dihydroxyacetone phosphate + Hydrogen Ion => NAD + Glycerol 3-phosphate; enzyme: Glycerol-3-phosphate dehydrogenase [NAD(+)], cytoplasmic (GPD1)
2. Palmitoleyl-CoA + Glycerol 3-phosphate => Coenzyme A + LPA(16:1(9Z)/0:0); enzyme: Glycerol-3-phosphate acyltransferase 1, mitochondrial (GPAM)
3. LPA(16:1(9Z)/0:0) + alpha-Linolenoyl-CoA => Coenzyme A + PA(16:1(9Z)/18:3(9Z,12Z,15Z)); enzyme: 1-acyl-sn-glycerol-3-phosphate acyltransferase alpha (AGPAT1)
4. Water + PA(16:1(9Z)/18:3(9Z,12Z,15Z)) => DG(16:1(9Z)/18:3(9Z,12Z,15Z)/0:0) + Phosphate; enzyme: Phosphatidate phosphatase LPIN1 (LPIN1)
5. DG(16:1(9Z)/18:3(9Z,12Z,15Z)/0:0) + Docosadienoyl-CoA => Coenzyme A + TG(16:1(9Z)/18:3(9Z,12Z,15Z)/22:2(13Z,16Z)); enzyme: Diacylglycerol O-acyltransferase 1 (DGAT1)

Linked pathways:
Glycolysis via Dihydroxyacetone phosphate

Proteins:
Glycerol-3-phosphate acyltransferase 1, mitochondrial (GPAM, Q9HCL2); Glycerol-3-phosphate dehydrogenase [NAD(+)], cytoplasmic (GPD1, P21695); 1-acyl-sn-glycerol-3-phosphate acyltransferase alpha (AGPAT1, Q99943); Diacylglycerol O-acyltransferase 1 (DGAT1, O75907); Phosphatidate phosphatase LPIN1 (LPIN1, Q14693)

Metabolites:
Coenzyme A; DG(16:1(9Z)/18:3(9Z,12Z,15Z)/0:0); Dihydroxyacetone phosphate; Docosadienoyl-CoA; Glycerol 3-phosphate; Hydrogen Ion; LPA(16:1(9Z)/0:0); NAD; NADH; PA(16:1(9Z)/18:3(9Z,12Z,15Z)); Palmitoleyl-CoA; Phosphate; TG(16:1(9Z)/18:3(9Z,12Z,15Z)/22:2(13Z,16Z)); Water; alpha-Linolenoyl-CoA

Description:
A triglyceride (TG, triacylglycerol, TAG, or triacylglyceride) is an ester derived from glycerol and three fatty acids. Triglycerides are the main constituents of body fat in humans and other animals, as well as vegetable fat. They are also present in the blood to enable the bidirectional transference of adipose fat and blood glucose from the liver, and are a major component of human skin oils. (Wikipedia) De novo biosynthesis of triglycerides is also known as the phosphatidic acid pathway, and it is mainly associated with the liver and adipose tissue. All membrane-localized enzymes are coloured dark green in the image. First, dihydroxyacetone phosphate (or glycerone phosphate) from glycolysis is used by the cytosolic enzyme glycerol-3-phosphate dehydrogenase [NAD(+)] to synthesize sn-glycerol 3-phosphate. Second, the mitochondrial outer membrane enzyme glycerol-3-phosphate acyltransferase esterifies an acyl-group to the sn-1 position of sn-glycerol 3-phosphate to form 1-acyl-sn-glycerol 3-phosphate (lysophosphatidic acid or LPA). The next three steps are localized to the endoplasmic reticulum membrane. The enzyme 1-acyl-sn-glycerol-3-phosphate acyltransferase converts LPA into phosphatidic acid (1,2-diacyl-sn-glycerol 3-phosphate) by esterifying an acyl-group to the sn-2 position of the glycerol backbone. Next, magnesium-dependent phosphatidate phosphatase catalyzes the conversion of phosphatidic acid into diacylglycerol. Last, the enzyme diacylglycerol O-acyltransferase synthesizes triacylglycerol from diacylglycerol and a fatty acyl-CoA.

References:
PMID 18238778, PMID 21873652, PMID 16214399, PMID 8944226, PMID 24549054, PMID 7772607, PMID 14702039, PMID 17974005

Pathway: De Novo Triacylglycerol Biosynthesis TG(16:1(9Z)/18:3(9Z,12Z,15Z)/22:2(13Z,16Z)) (SMP0021561, PW022436)